One subsystem of 2047.689 (emmamglass/PATHGENN), a genome-scale metabolic model of Rothia dentocariosa: 7 reactions and 11 genes.
The model file names no subsystems; reactions are grouped by the subsystem or pathway that their identifiers have in BiGG, VMH, KEGG or MetaCyc, so a group may be only a fragment of its pathway.
Gene identifiers with a prefix, such as std:SPPN_10495, appear to be sequence matches in KEGG and can belong to other species.

- 1-Alcohol + NAD <-> NADH + H+ + RCHO in the cytosol. primary_alcohol:NAD+ oxidoreductase (EC 1.1.1.1, 1.1.1.71), encoded by std:SPPN_10495 or blo:BL1090 or lfu:HR49_11570 or efq:DR75_2149 or rdn:HMPREF0733_11029 or ret:RHE_CH00460.
- RCHO + H2O + NAD <-> Fatty acid + NADH + 2 H+ in the cytosol. Aldehyde:NAD+ oxidoreductase (EC 1.2.1.3, 1.2.1.5), encoded by rdn:HMPREF0733_11439 or sld:T261_0279.
- Butyryl-CoA + FAD <-> Crotonyl-CoA + FADH2 in the cytosol. Butanoyl-CoA:oxygen 2-oxidoreductase (EC 1.3.3.6, 1.3.8.1, 1.3.99.-), encoded by rdn:HMPREF0733_11794 or fnu:FN1424.
- Crotonyl-CoA + H2O <-> (S)-3-Hydroxybutyryl-CoA in the cytosol. Probable Enoyl-Coa Hydratase/Isomerase (EC 4.2.1.-, 4.2.1.17, 4.2.1.55), encoded by dex:HWD60_13890.
- FADH2 + (2E)-Dodecenoyl-CoA -> Lauroyl-CoA + FAD in the cytosol. Lauroyl-CoA:(acceptor) 2,3-oxidoreductase (EC 1.3.3.6, 1.3.99.-, 1.3.99.13), encoded by rdn:HMPREF0733_11794.
- FADH2 + (2E)-Octenoyl-CoA -> Octanoyl-CoA + FAD in the cytosol. Octanoyl-CoA:oxygen 2-oxidoreductase (EC 1.3.3.6, 1.3.99.-, 1.3.99.13), encoded by rdn:HMPREF0733_11794.
- FADH2 + (2E)-Decenoyl-CoA -> Decanoyl-CoA + FAD in the cytosol. Decanoyl-CoA:(acceptor) 2,3-oxidoreductase (EC 1.3.3.6, 1.3.99.-, 1.3.99.13), encoded by rdn:HMPREF0733_11794.

Subsystem: Fatty Acid Degradation